Exchange and demand reactions in Escherichia coli str. K-12 substr. MG1655
Subsystem of model_Saccha_Acetone_iML1515 (anicetdji/metabolic-modelling), a genome-scale metabolic model of Escherichia coli str. K-12 substr. MG1655. It holds 332 reactions.

Boundary reactions, extracellular space, leaves the system: (R)-Propane-1,2-diol; (S)-Propane-1,2-diol; 1,4-alpha-D-glucan; 1,5-Diaminopentane; 2',3'-Cyclic AMP; 2',3'-Cyclic CMP; 2',3'-Cyclic GMP; 2',3'-Cyclic UMP; 2,3-diaminopropionate; Meso-2,6-Diaminoheptanedioate; 2-Dehydro-3-deoxy-D-gluconate; 2 Deoxy D glucose; 3,4-Dihydroxyphenylacetaldehyde; 3 AMP; 3 CMP; Guanosine 3 phosphate; 3-hydroxycinnamic acid; 3-Hydroxypropanoate; 3-(3-hydroxy-phenyl)propionate; 3 UMP; 4-Aminobutanoate; 4-aminobenzoyl-glutamate; 4-Hydroxyphenylacetaldehyde; 5-Dehydro-D-gluconate; 5-Methylthio-D-ribose; L-alanine-D-glutamate-meso-2,6-diaminoheptanedioate-D-alanine; L-alanine-D-glutamate-meso-2,6-diaminoheptanedioate; L-alanine-D-glutamate; L-alanine-L-glutamate; Acetate; Acetoacetate; Acetaldehyde; N-Acetyl-D-galactosamine 1-phosphate; N-Acetyl-D-galactosamine; N-Acetyl-D-glucosamine 1-phosphate; N-Acetyl-D-glucosamine; N-Acetyl-D-mannosamine; N-Acetylmuramate; N-Acetylneuraminate; O-Acetyl-L-serine; Adenine; Adenosine; Adenosylcobalamin; Silver; Agmatine; 2-Oxoglutarate; Beta-Alanine; D-Alanine; L-Alanine; D-Alanyl-D-alanine; D-Allose; Allantoin; AMP; N-Acetyl-D-glucosamine(anhydrous)N-Acetylmuramic acid; L-Arabinose; Arbutin; Aerobactin minus Fe3; Aerobactin; L-Arginine; L-Ascorbate; L-Asparagine; Arsenite; L-Aspartate; Biotin; Butyrate (n-C4:0); Butanesulfonate; Cobinamide; Cadmium; Cellobiose; Cys Gly; Methane; Choline; N,N'-diacetylchitobiose; Citrate; Chloramphenicol; CMP; Coprogen; Coprogen unloaded (no Fe(III)); D-Carnitine; L-Carnitine; Cesium ion; Cytosine; Cu+; Hydrogen cyanide; Cyanate; D-Cysteine; L-Cysteine; Cytidine; Deoxyadenosine; DAMP; Decanoate (n-C10:0); DCMP; Deoxycytidine; Dodecanoate (n-C12:0); DGMP; Deoxyguanosine; Dihydroxyacetone; 2,3-Dihydroxypropane-1-sulfonate; DIMP; Deoxyinosine; Dimethyl sulfide; Dimethyl sulfoxide; Dopamine; Doxorubicin; DTMP; DUMP; Deoxyuridine; D-Xylonate; (enterobacterial common antigen)x4 core oligosaccharide lipid A; Phosphoethanolamine KDO(2)-lipid (A); Enterochelin; Ethanolamine; Ethanesulfonate; Ethanol; D-Fructose 6-phosphate; Flavin adenine dinucleotide oxidized; Formaldehyde; Fe(III)dicitrate; Ferric 2,3-dihydroxybenzoylserine; Fe(III)hydroxamate; Fe(III)hydoxamate, unloaded; Ferrichrome; Ferrichrome minus Fe(III); Fe-enterobactin; Generic ferrioxamine-Fe-III; Ferroxamine minus Fe(3); FMN; Formate; D-Fructose; Fructoselysine; D-Fructuronate; L-Fucose; Fumarate; Fusidic acid; D-Glucose 1-phosphate; Sn-Glycero-3-phosphocholine; Sn-Glycero-3-phosphoethanolamine; Glycerophosphoglycerol; Sn-Glycero-3-phospho-1-inositol; Glycerophosphoserine; D-Glucose 6-phosphate; Alpha-D-Galactose 1-phosphate; Beta D-Galactose; D-Galactose; D-Galactarate; D-Galactonate; L-Galactonate; Galactitol; D-Galacturonate; D-Glucosamine 6-phosphate.
Boundary reactions, extracellular space, leaves the system: D-Glucosamine; Gamma-butyrobetaine; GDP; D-Glucose; D-Gluconate; D-Glucarate; D-Glucuronate 1-phosphate; D-Glucuronate; L-Glutamine; L-Glutamate; Glycine; D-Glyceraldehyde; Glycine betaine; Glycerol 2-phosphate; Glycerol 3-phosphate; (R)-Glycerate; Glycerol; Glycolate; GMP; Guanosine; Oxidized glutathione; Reduced glutathione; GTP; Guanine; Hydrogen; Hydrogen peroxide; Hydrogen sulfide; Hepta-acylated core oligosaccharide lipid A (E. coli); Hepta-acylated KDO(2)-lipid (A); Hexadecanoate (n-C16:0); Hexadecenoate (n-C16:1); Mercury charged 2; L-Histidine; L-Homoserine; Hexanoate (n-C6:0); Hypoxanthine; L-Idonate; L-Isoleucine; IMP; Indole; Myo-Inositol; Inosine; Isethionic acid; D-Lactate; L-Lactate; Lactose; L-Leucine; Lipoate; L-Lysine; L-Lyxose; D-Malate; L-Malate; Maltose; Maltohexaose; Maltopentaose; Maltotriose; Maltotetraose; D-Mannose 6-phosphate; D-Mannose; 2(alpha-D-Mannosyl)-D-glycerate; Melibiose; Methanol; Methylphosphonic acid; D-Methionine; L-Methionine; 1-O-methyl-Beta-D-glucuronate; L-methionine-R-sulfoxide; L-Methionine Sulfoxide; Minocycline; Myo-Inositol hexakisphosphate; S-Methyl-L-methionine; D-Mannitol; Methanesulfonate; (2R,4S)-2-methyl-2,3,3,4-tetrahydroxytetrahydrofuran; Nitrous oxide; Nicotinate; NMN; Nitrite; Nitrate; Nitric oxide; Novobiocin; Superoxide anion; Octadecanoate (n-C18:0); Octadecenoate (n-C18:1); Octanoate (n-C8:0); Ornithine; Orotate; Phenylacetaldehyde; Phenethylamine; L-Phenylalanine; Protoheme; (R)-Pantothenate; Propionate (n-C3:0); Propanal; Phenylpropanoate; Phosphonate; L-Proline; L-Prolinylglycine; Psicoselysine; O-Phospho-L-serine; Putrescine; Pyridoxamine; Pyridoxal; Pyridoxine; Pyruvate; Quinate; Alpha-D-Ribose 5-phosphate; Rifampin; D-Ribose; L-Rhamnose; D-Sorbitol; D-Serine; L-Serine; Shikimate; Sulfur dioxide; Sulfite; Spermidine; Sulphoquinovose; Succinate; Sulfoacetate; D-tartrate; L-tartrate; Taurine; Thiocyanate; Thiamin; L-Threonine; L-Threonine O-3-phosphate; Thymine; Thymidine; Trimethylamine; Trimethylamine N-oxide; Trehalose; L-Tryptophan; Thiosulfate; Tetradecanoate (n-C14:0); Tetradecenoate (n-C14:1); Tetracycline; Tyramine; L-Tyrosine; Phosphotyrosine; UDP-N-acetyl-D-glucosamine; UDP-N-acetyl-D-galactosamine; UDPglucose; UDPgalactose; UDP-D-glucuronate; UMP; Uracil; Urate; Urea; Uridine.
Boundary reactions, extracellular space, leaves the system: L-Valine; Xanthine; Xanthosine 5'-phosphate; Xanthosine; D-Xylose; L-Xylulose.
Boundary reactions, extracellular space, both ways: Calcium; Cob(I)alamin; Chloride; CO2; Co2+; Copper; Fe2+; Fe3+; H2O; H+; Potassium; Magnesium; Manganese; Molybdate; Sodium; Ammonium; Nickel; O2; Phosphate; Selenate; Selenite; Sulfate; Sucrose; Tungstate; Zinc.
Boundary reactions, cytosol, leaves the system: Acetone.